AGORA 1.03 Bacteroides sp. 2_1_33B: Pentose phosphate pathway
Organism: Bacteroides sp. 2_1_33B
18 reactions and 20 genes.

1. Deoxyribokinase (DRBK), EC 2.7.1.15
   ATP + 2-deoxy-D-ribose => 2-deoxy-D-ribose 5-phosphate(2-) + ADP + proton  (cytosol)
   Genes: 469589.3.peg.1771 or 469589.3.peg.2034 or 469589.3.peg.3630

2. 2-Deoxy-D-ribose-5-phosphate acetaldehyde-lyase (DRPAr)
   2-deoxy-D-ribose 5-phosphate(2-) <=> acetaldehyde + Glyceraldehyde 3-phosphate  (cytosol)
   Genes: 469589.3.peg.1605

3. 2-dehydro-3-deoxy-D-gluconate-6-phosphate (EDA_R)
   2-Dehydro-3-deoxy-D-gluconate 6-phosphate <=> Glyceraldehyde 3-phosphate + pyruvate  (cytosol)
   Genes: 469589.3.peg.2207

4. Transaldolase (TALA), EC 2.2.1.2
   Glyceraldehyde 3-phosphate + Sedoheptulose 7-phosphate <=> D-Erythrose 4-phosphate + D-Fructose 6-phosphate  (cytosol)
   Genes: 469589.3.peg.1585

5. Sedoheptulose 1,7-bisphosphate D-glyceraldehyde-3-phosphate-lyase (FBA3), EC 4.1.2, 4.1.2.13
   Sedoheptulose 1,7-bisphosphate <=> Dihydroxyacetone phosphate + D-Erythrose 4-phosphate  (cytosol)
   Genes: 469589.3.peg.1221 or 469589.3.peg.2499

6. Transketolase (TKT2), EC 2.2.1.1
   D-Erythrose 4-phosphate + D-xylulose 5-phosphate(2-) <=> D-Fructose 6-phosphate + Glyceraldehyde 3-phosphate  (cytosol)
   Genes: 469589.3.peg.3619

7. Transketolase (TKT1), EC 2.2.1.1
   alpha-D-Ribose 5-phosphate + D-xylulose 5-phosphate(2-) <=> Glyceraldehyde 3-phosphate + Sedoheptulose 7-phosphate  (cytosol)
   Genes: 469589.3.peg.3619

8. ATPSedoheptulose 7-phosphate 1-phosphotransferase (PFK_3), EC 2.7.1, 2.7.1.11
   ATP + Sedoheptulose 7-phosphate => ADP + proton + Sedoheptulose 1,7-bisphosphate  (cytosol)
   Genes: 469589.3.peg.1440 or 469589.3.peg.3692

9. D-Glucono-1,5-lactone lactonohydrolase (G15LACH)
   Gluconolactone + Water <=> D-gluconate + proton  (cytosol)
   Genes: 469589.3.peg.2055

10. beta-D-Glucose-6-phosphateNADP+ 1-oxoreductase (G6PBDH), EC 1.1.1.363, 1.1.1.49
   beta-D-glucose 6-phosphate + Nicotinamide adenine dinucleotide phosphate <=> 6-phospho-D-glucono-1,5-lactone + proton + Nicotinamide adenine dinucleotide phosphate - reduced  (cytosol)
   Genes: 469589.3.peg.826

11. Glucose 6-Phosphate Dehydrogenase (G6PDH2r), EC 1.1.1.363, 1.1.1.49
   D-Glucose 6-phosphate + Nicotinamide adenine dinucleotide phosphate <=> 6-phospho-D-glucono-1,5-lactone + proton + Nicotinamide adenine dinucleotide phosphate - reduced  (cytosol)
   Genes: 469589.3.peg.826

12. 6-Phosphogluconolactonase (PGL), EC 3.1.1.31
   6-phospho-D-glucono-1,5-lactone + Water => 6-Phospho-D-gluconate + proton  (cytosol)
   Genes: 469589.3.peg.825

13. Phosphogluconate Dehydrogenase (GND), EC 1.1.1.351, 1.1.1.44
   6-Phospho-D-gluconate + Nicotinamide adenine dinucleotide phosphate => carbon dioxide + Nicotinamide adenine dinucleotide phosphate - reduced + D-ribulose 5-phosphate(2-)  (cytosol)
   Genes: 469589.3.peg.827

14. Ribulose 5-Phosphate 3-Epimerase (RPE), EC 5.1.3.1
   D-ribulose 5-phosphate(2-) <=> D-xylulose 5-phosphate(2-)  (cytosol)
   Genes: 469589.3.peg.3587

15. Ribose-5-Phosphate Isomerase (RPI), EC 5.3.1.6
   alpha-D-Ribose 5-phosphate <=> D-ribulose 5-phosphate(2-)  (cytosol)
   Genes: 469589.3.peg.2695 or 469589.3.peg.3618

16. Ribokinase (RBK), EC 2.7.1.15
   ATP + D-ribose => ADP + proton + alpha-D-Ribose 5-phosphate  (cytosol)
   Genes: 469589.3.peg.1771 or 469589.3.peg.2034 or 469589.3.peg.3630

17. Phosphoribosylpyrophosphate Synthetase (PRPPS), EC 2.7.6.1
   ATP + alpha-D-Ribose 5-phosphate <=> AMP + proton + 5-Phospho-alpha-D-ribose 1-diphosphate  (cytosol)
   Genes: 469589.3.peg.1395

18. Xylulokinase (XYLK), EC 2.7.1.17
   ATP + D-xylulose => ADP + proton + D-xylulose 5-phosphate(2-)  (cytosol)
   Genes: 469589.3.peg.737

Genes: 469589.3.peg.1771, 469589.3.peg.2034, 469589.3.peg.3630, 469589.3.peg.1605, 469589.3.peg.2207, 469589.3.peg.1221, 469589.3.peg.2499, 469589.3.peg.2055, 469589.3.peg.826, 469589.3.peg.827, 469589.3.peg.1440, 469589.3.peg.3692, 469589.3.peg.825, 469589.3.peg.1395, 469589.3.peg.3587, 469589.3.peg.2695, 469589.3.peg.3618, 469589.3.peg.1585, 469589.3.peg.3619, 469589.3.peg.737